AGORA2 Comamonas testosteroni NBRC 100989: Exchange/demand reaction
Organism: Comamonas testosteroni NBRC 100989
156 reactions and 107 genes.

- ATP + H2O -> ADP + H+ + phosphate in the cytosol. Demand for ATP, Cytosolic, no gene assigned. MetaNetX MNXR892.
- -> DNA replication in the cytosol. DNA replication, encoded by COMTE_RS05125 and unknown gene and COMTE_RS18000 and COMTE_RS19295 and COMTE_RS24770 and COMTE_RS24020 and unknown gene and COMTE_RS07270 and unknown gene and (COMTE_RS20635 or COMTE_RS17225 or COMTE_RS10315) and COMTE_RS05115 and COMTE_RS25935 and unknown gene and COMTE_RS09615 and unknown gene and COMTE_RS19140 and COMTE_RS19285 and COMTE_RS14230 and COMTE_RS14875 and COMTE_RS05120 and (COMTE_RS18620 or COMTE_RS14450 or COMTE_RS02260 or COMTE_RS22005) and COMTE_RS17990 and unknown gene.
- -> Protein biosynthesis in the cytosol. Protein biosynthesis, encoded by COMTE_RS21340 and COMTE_RS13620 and COMTE_RS19840 and COMTE_RS10605 and COMTE_RS22025 and COMTE_RS00050 and COMTE_RS05135 and COMTE_RS13550 and COMTE_RS10560 and COMTE_RS00025 and COMTE_RS15165 and COMTE_RS14700 and COMTE_RS00015 and COMTE_RS23095 and COMTE_RS13745 and COMTE_RS10575 and COMTE_RS03585 and COMTE_RS10595 and COMTE_RS10585 and COMTE_RS00020 and COMTE_RS13635 and COMTE_RS23775 and COMTE_RS10615 and COMTE_RS10625 and COMTE_RS24780 and unknown gene and COMTE_RS05455 and COMTE_RS09320 and COMTE_RS10630 and COMTE_RS09650 and COMTE_RS26355 and COMTE_RS00005 and COMTE_RS00035 and COMTE_RS20025 and COMTE_RS23265 and COMTE_RS00030 and COMTE_RS21835 and COMTE_RS23260 and COMTE_RS10600 and COMTE_RS00010 and COMTE_RS13440 and COMTE_RS13740 and COMTE_RS13545 and COMTE_RS02030 and COMTE_RS10640 and COMTE_RS00045 and COMTE_RS20030 and COMTE_RS03010 and COMTE_RS10610 and COMTE_RS03590 and COMTE_RS23100 and COMTE_RS10580 and COMTE_RS20040 and COMTE_RS10620 and COMTE_RS22030 and COMTE_RS19095 and unknown gene and COMTE_RS23105 and COMTE_RS23955 and COMTE_RS02025 and COMTE_RS13735 and COMTE_RS10635 and COMTE_RS00055 and COMTE_RS12915 and COMTE_RS09325 and COMTE_RS13295 and COMTE_RS11200 and COMTE_RS20285 and COMTE_RS26160 and COMTE_RS20130 and COMTE_RS00040 and COMTE_RS02040 and COMTE_RS19110 and COMTE_RS23090 and COMTE_RS04630 and COMTE_RS10570 and COMTE_RS23080.
- -> RNA transcription in the cytosol. RNA transcription, encoded by unknown gene and COMTE_RS16270 and unknown gene and COMTE_RS13630 and COMTE_RS05140 and COMTE_RS22850 and unknown gene and COMTE_RS13730 and COMTE_RS23480 and COMTE_RS10565 and COMTE_RS19145 and COMTE_RS13725 and COMTE_RS20215.
Boundary reactions, cytosol, leaves the system: 4-Hydroxy-benzyl alcohol; 5-deoxyribose; S-Adenosyl-4-methylthio-2-oxobutanoate; Sodium; Biotin; 5-Deoxyadenosine; [ThiS protein].
Boundary reactions, extracellular space, both ways: 2-Hydroxyphenylacetate; 4-Aminobutanoate; 4-Amino-5-hydroxymethyl-2-methylpyrimidine; 4-hydroxybenzoate; 4-hydroxyphenylacetate; 5-Fluorouracil; 7-Aminoclonazepam; L-cysteate(1-); Acetate; Acetoacetate; N-acetyl-D-glucosamine; Adenosylcobalamin; 2-Oxoglutarate; D-alanine; L-alanine; L-alanyl-L-aspartate; L-alanyl-L-glutamine; L-alanyl-L-glutamate; L-alanylglycine; L-alanyl-L-histidine; L-alanyl-L-leucine; L-alanyl-L-threonine; Allantoin; 7-Amino Nitrozepam; L-arabinose; Arbutin; L-asparagine; arsenite; arsenate; L-aspartate; (R)-3-hydroxybutyrate; Biotin; Butyrate; butanesulfonate; calcium(2+); Cob(I)alamin; Cob(II)alamin; Cadmium; L-cysteinylglycine; Chloramphenicol; Citrate; Chloride; Carbon dioxide; Co2+; cytosine; Cu2+; Cyanate; Clonazepam; 1,4-Dihydroxy-2-naphthoyl-CoA; ethanesulfonate; 5-Fluorocytosine; Fe2+; Fe3+; Ferrichrome; D-Fructose; Fumarate; D-Galactonate; galactitol; D-Glucosamine; glycolaldehyde; D-glucose; D-gluconate; L-glutamine; L-glutamate; Glycine; Glycyl-L-asparagine; Glycyl-L-aspartate; glycine betaine; Glycerol 3-phosphate; Gly-Cys; Glycyl-L-glutamine; Glycyl-L-glutamate; Glycylleucine; Glycyl-L-methionine; Glycylphenylalanine; Glycylproline; Glycyl-L-tyrosine; proton; Water; hexanesulfonate; Hg2+; L-histidine; Hypoxanthine; L-isoleucine; Isethionic acid; Isobutyrate, 2-Methylpropanoate; potassium; L-lactate; L-leucine; L-lysine; L-malate; Maltose; D-Mannose; D-Methionine; L-methionine; L-methionyl-L-alanine; L-methionine-R-sulfoxide; L-Methionine Sulfoxide; magnesium; Mn2+; D-Mannitol; 3-(n-Morpholino)Propanesulfonic Acid; Menaquinone 8; methanesulfonate; Sodium; Nitrosochloramphenicol; Ammonium; Nitrite; Nitrate; Nitrazepam, Benzalin, Neozepam; O2; oxalate(2-); Lead; L-phenylalanine; Protoheme; keto-phenylpyruvate; hydrogenphosphate; Pimelate; (R)-Pantothenate; Diphosphate; L-proline; Putrescine; Salicin; D-glucitol; D-serine; L-serine; sulfate; Spermidine; Succinate; Sucrose; sulfoacetate; Taurine; Thiamin; Trehalose; thiosulfate(2-); L-tyrosine; uracil; Urea; L-valine; Xanthine; Zinc.
Boundary reactions, cytosol, both ways: Produced biomass; Peptidoglycan polymer (n-1 subunits); Sulfur; Thiocarboxy-[ThiS protein].

Genes: COMTE_RS05125, COMTE_RS18000, COMTE_RS19295, COMTE_RS24770, COMTE_RS24020, COMTE_RS07270, COMTE_RS20635, COMTE_RS17225, COMTE_RS10315, COMTE_RS05115, COMTE_RS25935, COMTE_RS09615, COMTE_RS19140, COMTE_RS19285, COMTE_RS14230, COMTE_RS14875, COMTE_RS05120, COMTE_RS18620, COMTE_RS14450, COMTE_RS02260, COMTE_RS22005, COMTE_RS17990, COMTE_RS21340, COMTE_RS13620, COMTE_RS19840, COMTE_RS10605, COMTE_RS22025, COMTE_RS00050, COMTE_RS05135, COMTE_RS13550, COMTE_RS10560, COMTE_RS00025, COMTE_RS15165, COMTE_RS14700, COMTE_RS00015, COMTE_RS23095, COMTE_RS13745, COMTE_RS10575, COMTE_RS03585, COMTE_RS10595, COMTE_RS10585, COMTE_RS00020, COMTE_RS13635, COMTE_RS23775, COMTE_RS10615, COMTE_RS10625, COMTE_RS24780, COMTE_RS05455, COMTE_RS09320, COMTE_RS10630, COMTE_RS09650, COMTE_RS26355, COMTE_RS00005, COMTE_RS00035, COMTE_RS20025, COMTE_RS23265, COMTE_RS00030, COMTE_RS21835, COMTE_RS23260, COMTE_RS10600, COMTE_RS00010, COMTE_RS13440, COMTE_RS13740, COMTE_RS13545, COMTE_RS02030, COMTE_RS10640, COMTE_RS00045, COMTE_RS20030, COMTE_RS03010, COMTE_RS10610, COMTE_RS03590, COMTE_RS23100, COMTE_RS10580, COMTE_RS20040, COMTE_RS10620, COMTE_RS22030, COMTE_RS19095, COMTE_RS23105, COMTE_RS23955, COMTE_RS02025, COMTE_RS13735, COMTE_RS10635, COMTE_RS00055, COMTE_RS12915, COMTE_RS09325, COMTE_RS13295, COMTE_RS11200, COMTE_RS20285, COMTE_RS26160, COMTE_RS20130, COMTE_RS00040, COMTE_RS02040, COMTE_RS19110, COMTE_RS23090, COMTE_RS04630, COMTE_RS10570, COMTE_RS23080, COMTE_RS16270, COMTE_RS13630, COMTE_RS05140, COMTE_RS22850, COMTE_RS13730, COMTE_RS23480, COMTE_RS10565, COMTE_RS19145, COMTE_RS13725, COMTE_RS20215